SGB_021 (petemeng/metagenomics-best-practices): 8-amino-7-oxononanoate biosynthesis I
Organism: an organism or community that the file does not name
76 reactions and 9 genes.

1. 6-Carboxyhexanoyl-CoA:L-alanine C-carboxyhexanoyltransferase (decarboxylating), EC 2.3.1.47
   H+ + L-Alanine + Pimeloyl-CoA => CO2 + CoA + 8-Amino-7-oxononanoate  (cytosol)
   Genes: SGB_021__k141_10967_3 or SGB_021__k141_27401_2

2. Dodecanoyl-[acyl-carrier protein]:malonyl-CoA C-acyltransferase(decarboxylating, oxoacyl- and enoyl-reducing), EC 2.3.1.85, 2.3.1.86
   H+ + NADH + (2E)-Dodecenoyl-[acp] => NAD + Dodecanoyl-ACP  (cytosol)
   Genes: SGB_021__k141_27401_2 or SGB_021__k141_35633_4 or SGB_021__k141_46679_37

3. dodecanoyl-[acyl-carrier-protein]:malonyl-[acyl-carrier-protein] C-acyltransferase (decarboxylating), EC 2.3.1.179, 2.3.1.41
   H+ + Dodecanoyl-ACP + Malonyl-acyl-carrierprotein- => CO2 + 3-oxotetradecanoyl-acp + ACP  (cytosol)
   Genes: SGB_021__k141_23862_4 or SGB_021__k141_27401_2 or SGB_021__k141_27481_9 or SGB_021__k141_35633_4 or SGB_021__k141_41678_6 or SGB_021__k141_43557_2 or SGB_021__k141_55030_17

4. (3R)-3-Hydroxytetradecanoyl-[acyl-carrier-protein]:NADP+ oxidoreductase, EC 2.3.1.85, 2.3.1.86
   NADP + HMA <=> H+ + NADPH + 3-oxotetradecanoyl-acp  (cytosol)
   Genes: SGB_021__k141_27401_2 or SGB_021__k141_35633_4

5. (3R)-3-Hydroxybutanoyl-[acyl-carrier-protein] hydro-lyase, EC 4.2.1.59
   (R)-3-Hydroxybutanoyl-[acyl-carrier protein] => H2O + But-2-enoyl-[acyl-carrier protein]  (cytosol)

6. Butyryl-[acyl-carrier protein]:malonyl-CoA C-acyltransferase(decarboxylating, oxoacyl- and enoyl-reducing), EC 2.3.1.85, 2.3.1.86
   H+ + NADH + But-2-enoyl-[acyl-carrier protein] => NAD + Butyryl-ACP  (cytosol)
   Genes: SGB_021__k141_27401_2 or SGB_021__k141_35633_4 or SGB_021__k141_46679_37

7. butyryl-[acyl-carrier protein]:malonyl-[acyl-carrier-protein] C-acyltransferase (decarboxylating), EC 2.3.1.179, 2.3.1.41
   H+ + Butyryl-ACP + Malonyl-acyl-carrierprotein- => CO2 + 3-Oxohexanoyl-[acp] + ACP  (cytosol)
   Genes: SGB_021__k141_23862_4 or SGB_021__k141_27401_2 or SGB_021__k141_27481_9 or SGB_021__k141_35633_4 or SGB_021__k141_41678_6 or SGB_021__k141_43557_2 or SGB_021__k141_55030_17

8. (3R)-3-Hydroxyhexanoyl-[acyl-carrier-protein]:NADP+ oxidoreductase, EC 2.3.1.85, 2.3.1.86
   NADP + D-3-Hydroxyhexanoyl-[acp] <=> H+ + NADPH + 3-Oxohexanoyl-[acp]  (cytosol)
   Genes: SGB_021__k141_27401_2 or SGB_021__k141_35633_4

9. 3-hydroxyacyl-[acyl-carrier-protein] dehydratase (n-C4:0), EC 4.2.1.59
   (R)-3-Hydroxyacyl-[acyl-carrier protein] <=> H2O + But-2-enoyl-[acyl-carrier protein]  (cytosol)

10. (3R)-3-Hydroxybutanoyl-[acyl-carrier-protein] hydro-lyase, EC 2.3.1.85, 2.3.1.86
   D-3-Hydroxyhexanoyl-[acp] <=> H2O + (2E)-Hexenoyl-[acp]  (cytosol)
   Genes: SGB_021__k141_27401_2 or SGB_021__k141_35633_4

11. Hexanoyl-[acyl-carrier protein]:malonyl-CoA C-acyltransferase(decarboxylating, oxoacyl- and enoyl-reducing), EC 2.3.1.85, 2.3.1.86
   H+ + NADH + (2E)-Hexenoyl-[acp] => NAD + Hexanoyl-ACP  (cytosol)
   Genes: SGB_021__k141_27401_2 or SGB_021__k141_35633_4 or SGB_021__k141_46679_37

12. hexanoyl-[acyl-carrier protein]:malonyl-[acyl-carrier-protein] C-acyltransferase (decarboxylating), EC 2.3.1.179, 2.3.1.41
   H+ + Hexanoyl-ACP + Malonyl-acyl-carrierprotein- => CO2 + 3-oxooctanoyl-acp + ACP  (cytosol)
   Genes: SGB_021__k141_23862_4 or SGB_021__k141_27401_2 or SGB_021__k141_27481_9 or SGB_021__k141_35633_4 or SGB_021__k141_41678_6 or SGB_021__k141_43557_2 or SGB_021__k141_55030_17

13. (3R)-3-Hydroxyoctanoyl-[acyl-carrier-protein]:NADP+ oxidoreductase, EC 2.3.1.85, 2.3.1.86
   NADP + (R)-3-Hydroxyoctanoyl-[acyl-carrier protein] <=> H+ + NADPH + 3-oxooctanoyl-acp  (cytosol)
   Genes: SGB_021__k141_27401_2 or SGB_021__k141_35633_4

14. (3R)-3-Hydroxypalmitoyl-[acyl-carrier-protein] hydro-lyase, EC 2.3.1.85, 2.3.1.86
   R-3-hydroxypalmitoyl-acyl-carrierprotein- <=> H2O + (2E)-Hexadecenoyl-[acp]  (cytosol)
   Genes: SGB_021__k141_27401_2 or SGB_021__k141_35633_4

15. Hexadecanoyl-[acyl-carrier protein]:malonyl-CoA C-acyltransferase(decarboxylating, oxoacyl- and enoyl-reducing), EC 2.3.1.85, 2.3.1.86
   H+ + NADH + (2E)-Hexadecenoyl-[acp] => NAD + hexadecanoyl-acp  (cytosol)
   Genes: SGB_021__k141_27401_2 or SGB_021__k141_35633_4 or SGB_021__k141_46679_37

16. trans hexadecenoyl-[acp] reductase, EC 1.3.1.9
   H+ + NADH + (2E)-Hexadecenoyl-[acp] => NAD + Palmitoyl-ACP  (cytosol)
   Genes: SGB_021__k141_46679_37

17. 3-oxoacyl-[acyl-carrier-protein] synthase (n-C18:0), EC 2.3.1.179, 2.3.1.41
   H+ + Malonyl-acyl-carrierprotein- + Palmitoyl-ACP => CO2 + ACP + 3-Oxooctadecanoyl-[acyl-carrier protein]  (cytosol)
   Genes: SGB_021__k141_23862_4 or SGB_021__k141_27481_9 or SGB_021__k141_41678_6 or SGB_021__k141_55030_17

18. 3-oxoacyl-[acyl-carrier-protein] reductase (n-C18:0), EC 1.1.1.100
   H+ + NADPH + 3-Oxooctadecanoyl-[acyl-carrier protein] <=> NADP + R-3-Hydroxyoctadecanoyl-acyl-carrierprotein-  (cytosol)

19. 3-hydroxyacyl-[acyl-carrier-protein] dehydratase (n-C18:0), EC 4.2.1.59
   R-3-Hydroxyoctadecanoyl-acyl-carrierprotein- => H2O + trans-octadec-2-enoyl-[acyl-carrier protein]  (cytosol)

20. (3R)-3-Hydroxybutanoyl-[acyl-carrier-protein] hydro-lyase, EC 2.3.1.85, 2.3.1.86
   (R)-3-Hydroxyoctanoyl-[acyl-carrier protein] => H2O + (2E)-Octenoyl-[acp]  (cytosol)
   Genes: SGB_021__k141_27401_2 or SGB_021__k141_35633_4

21. Octanoyl-[acyl-carrier protein]:malonyl-CoA C-acyltransferase(decarboxylating, oxoacyl- and enoyl-reducing), EC 2.3.1.85, 2.3.1.86
   H+ + NADH + (2E)-Octenoyl-[acp] => NAD + Octanoyl-ACP  (cytosol)
   Genes: SGB_021__k141_27401_2 or SGB_021__k141_35633_4 or SGB_021__k141_46679_37

22. Octanoyl-[acyl-carrier protein]:malonyl-[acyl-carrier-protein] C-acyltransferase (decarboxylating), EC 2.3.1.179, 2.3.1.41
   H+ + Octanoyl-ACP + Malonyl-acyl-carrierprotein- => CO2 + 3-oxodecanoyl-acp + ACP  (cytosol)
   Genes: SGB_021__k141_23862_4 or SGB_021__k141_27401_2 or SGB_021__k141_27481_9 or SGB_021__k141_35633_4 or SGB_021__k141_41678_6 or SGB_021__k141_43557_2 or SGB_021__k141_55030_17

23. (3R)-3-Hydroxydecanoyl-[acyl-carrier-protein]:NADP+ oxidoreductase, EC 2.3.1.85, 2.3.1.86
   H+ + NADPH + 3-oxodecanoyl-acp => NADP + (R)-3-Hydroxydecanoyl-[acyl-carrier protein]  (cytosol)
   Genes: SGB_021__k141_27401_2 or SGB_021__k141_35633_4

24. (3R)-3-Hydroxybutanoyl-[acyl-carrier-protein] hydro-lyase, EC 2.3.1.85, 2.3.1.86
   (R)-3-Hydroxydecanoyl-[acyl-carrier protein] <=> H2O + (2E)-Decenoyl-[acp]  (cytosol)
   Genes: SGB_021__k141_27401_2 or SGB_021__k141_35633_4

25. Decanoyl-[acyl-carrier protein]:malonyl-CoA C-acyltransferase(decarboxylating, oxoacyl- and enoyl-reducing), EC 2.3.1.85, 2.3.1.86
   H+ + NADH + (2E)-Decenoyl-[acp] => NAD + Decanoyl-ACP  (cytosol)
   Genes: SGB_021__k141_27401_2 or SGB_021__k141_35633_4 or SGB_021__k141_46679_37

26. Decanoyl-[acyl-carrier protein]:malonyl-[acyl-carrier-protein] C-acyltransferase (decarboxylating), EC 2.3.1.179, 2.3.1.41
   H+ + Decanoyl-ACP + Malonyl-acyl-carrierprotein- => CO2 + 3-oxododecanoyl-acp + ACP  (cytosol)
   Genes: SGB_021__k141_23862_4 or SGB_021__k141_27401_2 or SGB_021__k141_27481_9 or SGB_021__k141_35633_4 or SGB_021__k141_41678_6 or SGB_021__k141_43557_2 or SGB_021__k141_55030_17

27. (3R)-3-Hydroxydodecanoyl-[acyl-carrier-protein]:NADP+ oxidoreductase, EC 2.3.1.85, 2.3.1.86
   NADP + D-3-Hydroxydodecanoyl-[acp] <=> H+ + NADPH + 3-oxododecanoyl-acp  (cytosol)
   Genes: SGB_021__k141_27401_2 or SGB_021__k141_35633_4

28. (3R)-3-Hydroxypalmitoyl-[acyl-carrier-protein] hydro-lyase, EC 2.3.1.85, 2.3.1.86
   HMA <=> H2O + (2E)-Tetradecenoyl-[acp]  (cytosol)
   Genes: SGB_021__k141_27401_2 or SGB_021__k141_35633_4

29. Tetradecanoyl-[acyl-carrier protein]:malonyl-CoA C-acyltransferase(decarboxylating, oxoacyl- and enoyl-reducing), EC 2.3.1.85, 2.3.1.86
   H+ + NADH + (2E)-Tetradecenoyl-[acp] => NAD + Myristoyl-ACP  (cytosol)
   Genes: SGB_021__k141_27401_2 or SGB_021__k141_35633_4 or SGB_021__k141_46679_37

30. Tetradecanoyl-[acyl-carrier protein]:malonyl-[acyl-carrier-protein] C-acyltransferase (decarboxylating), EC 2.3.1.179, 2.3.1.41
   H+ + Myristoyl-ACP + Malonyl-acyl-carrierprotein- => CO2 + 3-oxohexadecanoyl-acp + ACP  (cytosol)
   Genes: SGB_021__k141_23862_4 or SGB_021__k141_27401_2 or SGB_021__k141_27481_9 or SGB_021__k141_35633_4 or SGB_021__k141_41678_6 or SGB_021__k141_43557_2 or SGB_021__k141_55030_17

31. (3R)-3-Hydroxypalmitoyl-[acyl-carrier-protein]:NADP+ oxidoreductase, EC 2.3.1.85, 2.3.1.86
   NADP + R-3-hydroxypalmitoyl-acyl-carrierprotein- <=> H+ + NADPH + 3-oxohexadecanoyl-acp  (cytosol)
   Genes: SGB_021__k141_27401_2 or SGB_021__k141_35633_4

32. (3R)-3-Hydroxybutanoyl-[acyl-carrier protein]:NADP+ oxidoreductase, EC 2.3.1.85, 2.3.1.86
   NADP + (R)-3-Hydroxybutanoyl-[acyl-carrier protein] <=> H+ + NADPH + Acetoacetyl-ACP  (cytosol)
   Genes: SGB_021__k141_27401_2 or SGB_021__k141_35633_4

33. Acyl-[acyl-carrier-protein]:malonyl-[acyl-carrier-protein] C-acyltransferase (decarboxylating), EC 2.3.1.179, 2.3.1.41
   H+ + Malonyl-acyl-carrierprotein- + Acetyl-ACP => CO2 + Acetoacetyl-ACP + ACP  (cytosol)
   Genes: SGB_021__k141_23862_4 or SGB_021__k141_27401_2 or SGB_021__k141_27481_9 or SGB_021__k141_35633_4 or SGB_021__k141_41678_6 or SGB_021__k141_43557_2 or SGB_021__k141_55030_17

34. 4-methyl-3-oxo-hexanoyl-ACP:NADP+ oxidoreductase, EC 1.1.1.100
   H+ + NADPH + 4-methyl-3-oxo-hexanoyl-ACP <=> NADP + 4-methyl-3-hydroxy-hexanoyl-ACP  (cytosol)

35. 6-methyl-3-oxo-octanoyl-ACP:NADP+ oxidoreductase, EC 1.1.1.100
   H+ + NADPH + 6-methyl-3-oxo-octanoyl-ACP <=> NADP + 6-methyl-3-hydroxy-octanoyl-ACP  (cytosol)

36. 8-methyl-3-oxo-decanoyl-ACP:NADP+ oxidoreductase, EC 1.1.1.100
   H+ + NADPH + 8-methyl-3-oxo-decanoyl-ACP <=> NADP + 8-methyl-3-hydroxy-decanoyl-ACP  (cytosol)

37. 10-methyl-3-oxo-dodecanoyl-ACP:NADP+ oxidoreductase, EC 1.1.1.100
   H+ + NADPH + 10-methyl-3-oxo-dodecanoyl-ACP <=> NADP + 10-methyl-3-hydroxy-dodecanoyl-ACP  (cytosol)

38. 12-methyl-3-oxo-tetra-decanoyl-ACP:NADP+ oxidoreductase, EC 1.1.1.100
   H+ + NADPH + 12-methyl-3-oxo-tetra-decanoyl-ACP <=> NADP + 12-methyl-3-hydroxy-tetra-decanoyl-ACP  (cytosol)

39. 14-methyl-3-oxo-hexa-decanoyl-ACP:NADP+ oxidoreductase, EC 1.1.1.100
   H+ + NADPH + 14-methyl-3-oxo-hexa-decanoyl-ACP <=> NADP + 14-methyl-3-hydroxy-hexa-decanoyl-ACP  (cytosol)

40. 5-methyl-3-oxo-hexanoyl-ACP:NADP+ oxidoreductase, EC 1.1.1.100
   H+ + NADPH + 5-methyl-3-oxo-hexanoyl-ACP <=> NADP + 5-methyl-3-hydroxy-hexanoyl-ACP  (cytosol)

41. 7-methyl-3-oxo-octanoyl-ACP:NADP+ oxidoreductase, EC 1.1.1.100
   H+ + NADPH + 7-methyl-3-oxo-octanoyl-ACP <=> NADP + 7-methyl-3-hydroxy-octanoyl-ACP  (cytosol)

42. 9-methyl-3-oxo-decanoyl-ACP:NADP+ oxidoreductase, EC 1.1.1.100
   H+ + NADPH + 9-methyl-3-oxo-decanoyl-ACP <=> NADP + 9-methyl-3-hydroxy-decanoyl-ACP  (cytosol)

43. 11-methyl-3-oxo-dodecanoyl-ACP:NADP+ oxidoreductase, EC 1.1.1.100
   H+ + NADPH + 11-methyl-3-oxo-dodecanoyl-ACP <=> NADP + 11-methyl-3-hydroxy-dodecanoyl-ACP  (cytosol)

44. 13-methyl-3-oxo-tetra-decanoyl-ACP:NADP+ oxidoreductase, EC 1.1.1.100
   H+ + NADPH + 13-methyl-3-oxo-tetra-decanoyl-ACP <=> NADP + 13-methyl-3-hydroxy-tetra-decanoyl-ACP  (cytosol)

45. 15-methyl-3-oxo-hexa-decanoyl-ACP:NADP+ oxidoreductase, EC 1.1.1.100
   H+ + NADPH + 15-methyl-3-oxo-hexa-decanoyl-ACP <=> NADP + 15-methyl-3-hydroxy-hexa-decanoyl-ACP  (cytosol)

46. 4-methyl-3-oxo-pentanoyl-ACP:NADP+ oxidoreductase, EC 1.1.1.100
   H+ + NADPH + 4-methyl-3-oxo-pentanoyl-ACP <=> NADP + 4-methyl-3-hydroxy-pentanoyl-ACP  (cytosol)

47. 6-methyl-3-oxo-heptanoyl-ACP:NADP+ oxidoreductase, EC 1.1.1.100
   H+ + NADPH + 6-methyl-3-oxo-heptanoyl-ACP <=> NADP + 6-methyl-3-hydroxy-heptanoyl-ACP  (cytosol)

48. 8-methyl-3-oxo-nonanoyl-ACP:NADP+ oxidoreductase, EC 1.1.1.100
   H+ + NADPH + 8-methyl-3-oxo-nonanoyl-ACP <=> NADP + 8-methyl-3-hydroxy-nonanoyl-ACP  (cytosol)

49. 10-methyl-3-oxo-undecanoyl-ACP:NADP+ oxidoreductase, EC 1.1.1.100
   H+ + NADPH + 10-methyl-3-oxo-undecanoyl-ACP <=> NADP + 10-methyl-3-hydroxy-undecanoyl-ACP  (cytosol)

50. 12-methyl-3-oxo-tridecanoyl-ACP:NADP+ oxidoreductase, EC 1.1.1.100
   H+ + NADPH + 12-methyl-3-oxo-tridecanoyl-ACP <=> NADP + 12-methyl-3-hydroxy-tridecanoyl-ACP  (cytosol)

51. 14-methyl-3-oxo-pentadecanoyl-ACP:NADP+ oxidoreductase, EC 1.1.1.100
   H+ + NADPH + 14-methyl-3-oxo-pentadecanoyl-ACP <=> NADP + 14-methyl-3-hydroxy-pentadecanoyl-ACP  (cytosol)

52. 3-Hydroxyoctodecanoyl-ACP:NADP+ oxidoreductase, EC 1.1.1.100
   H+ + NADPH + 3-Oxooctodecanoyl-ACP <=> NADP + 3-Hydroxyoctodecanoyl-ACP  (cytosol)

53. acyl-[acyl-carrier-protein]:NAD+ oxidoreductase, EC 1.3.1.9
   H+ + NADH + trans-2,3-Dehydroacyl-[acyl-carrier protein] => NAD + Acyl-[acyl-carrier protein]  (cytosol)
   Genes: SGB_021__k141_46679_37

54. (3R)-3-Hydroxypalmitoyl-[acyl-carrier protein] hydro-lyase, EC 4.2.1.59
   R-3-hydroxypalmitoyl-acyl-carrierprotein- <=> H2O + 2-Hexadecenoyl-[acyl-carrier protein]  (cytosol)

55. rxn07579, EC 1.3.1.9
   H+ + NADH + (2E)-Octadecenoyl-[acp] => NAD + Stearoyl-[acyl-carrier protein]  (cytosol)
   Genes: SGB_021__k141_46679_37

56. 3-oxoacyl-[acyl-carrier-protein] synthase (n-C12:1), EC 2.3.1.179, 2.3.1.41
   H+ + Malonyl-acyl-carrierprotein- + cis-dec-3-enoyl-[acyl-carrier protein] => CO2 + ACP + 3-oxo-cis-dodec-5-enoyl-[acyl-carrier protein]  (cytosol)
   Genes: SGB_021__k141_23862_4 or SGB_021__k141_27481_9 or SGB_021__k141_41678_6 or SGB_021__k141_55030_17

57. 3-oxoacyl-[acyl-carrier-protein] reductase (n-C12:1), EC 1.1.1.100
   H+ + NADPH + 3-oxo-cis-dodec-5-enoyl-[acyl-carrier protein] <=> NADP + (R)-3-hydroxy-cis-dodec-5-enoyl-[acyl-carrier protein]  (cytosol)

58. 3-hydroxyacyl-[acyl-carrier-protein] dehydratase (n-C12:1), EC 4.2.1.59
   (R)-3-hydroxy-cis-dodec-5-enoyl-[acyl-carrier protein] => H2O + trans-3-cis-5-dodecenoyl-[acyl-carrier protein]  (cytosol)

59. enoyl-[acyl-carrier-protein] reductase (NADH) (n-C12:1), EC 1.3.1.9
   H+ + NADH + trans-3-cis-5-dodecenoyl-[acyl-carrier protein] <=> NAD + cis-dodec-5-enoyl-[acyl-carrier protein]  (cytosol)
   Genes: SGB_021__k141_46679_37

60. 3-oxoacyl-[acyl-carrier-protein] synthase (n-C14:1), EC 2.3.1.179, 2.3.1.41
   H+ + Malonyl-acyl-carrierprotein- + cis-dodec-5-enoyl-[acyl-carrier protein] => CO2 + ACP + 3-oxo-cis-myristol-7-eoyl-[acyl-carrier protein]  (cytosol)
   Genes: SGB_021__k141_23862_4 or SGB_021__k141_27481_9 or SGB_021__k141_41678_6 or SGB_021__k141_55030_17

61. 3-oxoacyl-[acyl-carrier-protein] reductase (n-C14:1), EC 1.1.1.100
   H+ + NADPH + 3-oxo-cis-myristol-7-eoyl-[acyl-carrier protein] <=> NADP + (R)-3-hydroxy-cis-myristol-7-eoyl-[acyl-carrier protein]  (cytosol)

62. 3-hydroxyacyl-[acyl-carrier-protein] dehydratase (n-C14:1), EC 4.2.1.59
   (R)-3-hydroxy-cis-myristol-7-eoyl-[acyl-carrier protein] => H2O + trans-3-cis-7-myristoleoyl-[acyl-carrier protein]  (cytosol)

63. enoyl-[acyl-carrier-protein] reductase (NADH) (n-C14:1), EC 1.3.1.9
   H+ + NADH + trans-3-cis-7-myristoleoyl-[acyl-carrier protein] <=> NAD + Tetradecenoyl-ACP  (cytosol)
   Genes: SGB_021__k141_46679_37

64. 3-oxoacyl-[acyl-carrier-protein] synthase (n-C16:1), EC 2.3.1.179, 2.3.1.41
   H+ + Malonyl-acyl-carrierprotein- + Tetradecenoyl-ACP => CO2 + ACP + 3-oxo-cis-palm-9-eoyl-[acyl-carrier protein]  (cytosol)
   Genes: SGB_021__k141_23862_4 or SGB_021__k141_27481_9 or SGB_021__k141_41678_6 or SGB_021__k141_55030_17

65. 3-oxoacyl-[acyl-carrier-protein] reductase (n-C16:1), EC 1.1.1.100
   H+ + NADPH + 3-oxo-cis-palm-9-eoyl-[acyl-carrier protein] <=> NADP + (R)-3-hydroxy-cis-palm-9-eoyl-[acyl-carrier protein]  (cytosol)

66. 3-hydroxyacyl-[acyl-carrier-protein] dehydratase (n-C16:1), EC 4.2.1.59
   (R)-3-hydroxy-cis-palm-9-eoyl-[acyl-carrier protein] => H2O + trans-3-cis-9-palmitoleoyl-[acyl-carrier protein]  (cytosol)

67. enoyl-[acyl-carrier-protein] reductase (NADH) (n-C16:1), EC 1.3.1.9
   H+ + NADH + trans-3-cis-9-palmitoleoyl-[acyl-carrier protein] <=> NAD + Hexadecenoyl-ACP  (cytosol)
   Genes: SGB_021__k141_46679_37

68. 3-oxoacyl-[acyl-carrier-protein] synthase (n-C18:1), EC 2.3.1.179, 2.3.1.41
   H+ + Malonyl-acyl-carrierprotein- + Hexadecenoyl-ACP => CO2 + ACP + 3-oxo-cis-vacc-11-enoyl-[acyl-carrier protein]  (cytosol)
   Genes: SGB_021__k141_23862_4 or SGB_021__k141_27481_9 or SGB_021__k141_41678_6 or SGB_021__k141_55030_17

69. 3-oxoacyl-[acyl-carrier-protein] reductase (n-C18:1), EC 1.1.1.100
   H+ + NADPH + 3-oxo-cis-vacc-11-enoyl-[acyl-carrier protein] <=> NADP + (R)-3-hydroxy-cis-vacc-11-enoyl-[acyl-carrier protein]  (cytosol)

70. 3-hydroxyacyl-[acyl-carrier-protein] dehydratase (n-C18:1), EC 4.2.1.59
   (R)-3-hydroxy-cis-vacc-11-enoyl-[acyl-carrier protein] => H2O + trans-3-cis-11-vacceoyl-[acyl-carrier protein]  (cytosol)

71. enoyl-[acyl-carrier-protein] reductase (NADH) (n-C18:1), EC 1.3.1.9
   H+ + NADH + trans-3-cis-11-vacceoyl-[acyl-carrier protein] <=> NAD + Octadecenoyl-ACP  (cytosol)
   Genes: SGB_021__k141_46679_37

72. b-ketoacyl synthetase (Iso-C14:0), EC 2.3.1.179, 2.3.1.41
   12 H+ + 8 NADPH + 4 Malonyl-acyl-carrierprotein- + Iso-C6:0 ACP => 4 H2O + 4 CO2 + 8 NADP + 4 ACP + Iso-C14:0 ACP  (cytosol)
   Genes: SGB_021__k141_23862_4 or SGB_021__k141_27481_9 or SGB_021__k141_41678_6 or SGB_021__k141_55030_17

73. b-ketoacyl synthetase (Iso-C15:0), EC 2.3.1.179, 2.3.1.41
   12 H+ + 8 NADPH + 4 Malonyl-acyl-carrierprotein- + Iso-C7:0 ACP => 4 H2O + 4 CO2 + 8 NADP + 4 ACP + iso-C15:0 ACP  (cytosol)
   Genes: SGB_021__k141_23862_4 or SGB_021__k141_27481_9 or SGB_021__k141_41678_6 or SGB_021__k141_55030_17

74. b-ketoacyl synthetase (C15:0), EC 2.3.1.179, 2.3.1.41
   15 H+ + 10 NADPH + 5 Malonyl-acyl-carrierprotein- + Fatty Acid (n-C5:0 ACP) => 5 H2O + 5 CO2 + 10 NADP + 5 ACP + pentadecanoyl-ACP (n-C15:0ACP)  (cytosol)
   Genes: SGB_021__k141_23862_4 or SGB_021__k141_27481_9 or SGB_021__k141_41678_6 or SGB_021__k141_55030_17

75. b-ketoacyl synthetase (Iso-C16:0), EC 2.3.1.179, 2.3.1.41
   15 H+ + 10 NADPH + 5 Malonyl-acyl-carrierprotein- + Iso-C6:0 ACP => 5 H2O + 5 CO2 + 10 NADP + 5 ACP + Iso-C16:0 ACP  (cytosol)
   Genes: SGB_021__k141_23862_4 or SGB_021__k141_27481_9 or SGB_021__k141_41678_6 or SGB_021__k141_55030_17

76. b-ketoacyl synthetase (C17:0), EC 2.3.1.179, 2.3.1.41
   18 H+ + 12 NADPH + 6 Malonyl-acyl-carrierprotein- + Fatty Acid (n-C5:0 ACP) => 6 H2O + 6 CO2 + 12 NADP + 6 ACP + heptadecanoyl-ACP (n-C17:0ACP)  (cytosol)
   Genes: SGB_021__k141_23862_4 or SGB_021__k141_27481_9 or SGB_021__k141_41678_6 or SGB_021__k141_55030_17

Genes: SGB_021__k141_10967_3, SGB_021__k141_27401_2, SGB_021__k141_35633_4, SGB_021__k141_46679_37, SGB_021__k141_23862_4, SGB_021__k141_27481_9, SGB_021__k141_41678_6, SGB_021__k141_43557_2, SGB_021__k141_55030_17